Starch and sucrose metabolism in an organism or community that the file does not name
Subsystem of panAcinetobacter_radioresistens (opencobra/cobratoolbox), a genome-scale metabolic model of an organism or community that the file does not name. It holds 3 reactions and 3 genes.

reaction | equation | compartment | EC | gene rule | PMID
maltose O-acetyltransferase | Acetyl-CoA + Maltose <-> Acetyl-maltose + CoA | cytosol | 2.3.1.79 | g.31202.CDS.2581 | -
alpha,alpha-trehalose-phosphate synthase (UDP-forming) | D-Glucose 6-phosphate + UDPglucose -> H+ + alpha,alpha-Trehalose 6-phosphate + UDP | cytosol | 2.4.1.15 | g.31202.CDS.2122 | -
trehalose-phosphatase | H2O + alpha,alpha-Trehalose 6-phosphate -> phosphate + Trehalose | cytosol | 3.1.3.12 | g.31202.CDS.2816 | -